One subsystem of AGORA2 Enterococcus faecalis 79 3, a genome-scale metabolic model of Enterococcus faecalis 79 3, version 2.01: 3 reactions and 2 genes.

reaction | equation | compartment | EC | gene rule | PMID
acetolactate decarboxylase | (S)-2-Acetolactate + H+ → (R)-Acetoin + CO2 | cytosol | 4.1.1.5 | WM7_RS12570 | -
acetoin dehydrogenase complex | (R)-Acetoin + CoA + NAD+ ⇌ Acetaldehyde + Acetyl-CoA + H+ + NADH | cytosol | 2.3.1.190 | - | -
Butyrate kinase, reversible | ATP + Butyrate ⇌ ADP + Butanoyl phosphate | cytosol | 2.7.2.7 | WM7_RS14420 | -

Genes: WM7_RS12570, WM7_RS14420

Subsystem: Butanoate metabolism